One subsystem of Ligilactobacillus_salivarius_MAG_01__testmultiplegenomes.RAST.fbamodel (TheMEMOLab/SalmonMicrobialGenomeAtlas_SMGA), a genome-scale metabolic model of Ligilactobacillus salivarius: 6 reactions and 9 genes.
The model file names no subsystems; reactions are grouped by the subsystem or pathway that their identifiers have in BiGG, VMH, KEGG or MetaCyc, so a group may be only a fragment of its pathway.

reaction | equation | compartment | EC | gene rule | PMID
maltose glucohydrolase | H2O + Maltose => 2 D-Glucose | cytosol_0 | 3.2.1.20 | Ligilactobacillus_salivarius_MAG_01__testmultiplegenomes.RAST.CDS.502 | -
alpha,alpha-Trehalose:orthophosphate beta-D-glucosyltransferase | Phosphate + TRHL <=> D-Glucose + beta-D-Glucose 1-phosphate | cytosol_0 | 2.4.1.64 | Ligilactobacillus_salivarius_MAG_01__testmultiplegenomes.RAST.CDS.380 | -
Maltose phosphate 1 beta D glucosyltransferase | Phosphate + Maltose <=> D-Glucose + beta-D-Glucose 1-phosphate | cytosol_0 | 2.4.1.8 | Ligilactobacillus_salivarius_MAG_01__testmultiplegenomes.RAST.CDS.380 or Ligilactobacillus_salivarius_MAG_01__testmultiplegenomes.RAST.CDS.390 | -
alpha,alpha-Trehalose-6-phosphate phosphoglucohydrolase | H2O + Trehalose 6-phosphate <=> D-Glucose + D-glucose-6-phosphate | cytosol_0 | 3.2.1.122, 3.2.1.93 | Ligilactobacillus_salivarius_MAG_01__testmultiplegenomes.RAST.CDS.1548 or Ligilactobacillus_salivarius_MAG_01__testmultiplegenomes.RAST.CDS.356 or Ligilactobacillus_salivarius_MAG_01__testmultiplegenomes.RAST.CDS.91 | -
beta-D-Glucose 1-phosphate 1,6-phosphomutase | beta-D-Glucose 1-phosphate <=> beta-D-Glucose 6-phosphate | cytosol_0 | 5.4.2.6 | Ligilactobacillus_salivarius_MAG_01__testmultiplegenomes.RAST.CDS.379 | -
ATP alpha D glucose 1 phosphate adenylyltransferase | ATP + Glucose-1-phosphate => PPi + ADPglucose | cytosol_0 | 2.7.7.27 | Ligilactobacillus_salivarius_MAG_01__testmultiplegenomes.RAST.CDS.392 and Ligilactobacillus_salivarius_MAG_01__testmultiplegenomes.RAST.CDS.393 | -

Genes: Ligilactobacillus_salivarius_MAG_01__testmultiplegenomes.RAST.CDS.502, Ligilactobacillus_salivarius_MAG_01__testmultiplegenomes.RAST.CDS.392, Ligilactobacillus_salivarius_MAG_01__testmultiplegenomes.RAST.CDS.393, Ligilactobacillus_salivarius_MAG_01__testmultiplegenomes.RAST.CDS.380, Ligilactobacillus_salivarius_MAG_01__testmultiplegenomes.RAST.CDS.390, Ligilactobacillus_salivarius_MAG_01__testmultiplegenomes.RAST.CDS.379, Ligilactobacillus_salivarius_MAG_01__testmultiplegenomes.RAST.CDS.1548, Ligilactobacillus_salivarius_MAG_01__testmultiplegenomes.RAST.CDS.356, Ligilactobacillus_salivarius_MAG_01__testmultiplegenomes.RAST.CDS.91

Subsystem: Starch and sucrose metabolism